One subsystem of BiGGr 562_45686, a genome-scale metabolic model of Escherichia coli (genome 562.45686): 39 reactions and 11 genes.
The model file names no subsystems; reactions are grouped by the subsystem or pathway that their identifiers have in BiGG, VMH, KEGG or MetaCyc, so a group may be only a fragment of its pathway.

1. Glycerophosphodiester phosphodiesterase (Glycerophosphocholine), EC 3.1.4.2, 3.1.4.46
   choline alfoscerate + H2O -> choline + sn-glycerol 3-phosphate(2-) + hydron  (cytosol)
   Genes: BEMMPKNA_00275

2. CDP-diacylglycerol synthetase (n-C16:0), EC 2.7.7.41
   CTP(4-) + hydron + 1,2-dihexadecanoyl-sn-glycerol-3-phosphate(2-) -> CDP-dipalmitoyl-sn-glycerol(2-) + diphosphate(3-)  (cytosol)
   Genes: BEMMPKNA_03528

3. CDP-Diacylglycerol pyrophostatase (n-C16:0), EC 3.6.1.26
   CDP-dipalmitoyl-sn-glycerol(2-) + H2O -> cytidine 5'-monophosphate(2-) + 2 hydron + 1,2-dihexadecanoyl-sn-glycerol-3-phosphate(2-)  (cytosol)
   Genes: BEMMPKNA_04175

4. aldose reductase (acetol)
   hydroxyacetone + hydron + NADH(2-) -> (R)-propane-1,2-diol + NAD(1-)  (cytosol)
   Genes: BEMMPKNA_04148

5. Phosphatidate phosphatase (n-C16:0), EC 3.1.3.4
   H2O + 1,2-dihexadecanoyl-sn-glycerol-3-phosphate(2-) -> 1,2-dipalmitoyl-sn-glycerol + phosphate  (cytosol)
   Genes: BEMMPKNA_02434

6. diacylglycerol kinase (n-C16:0), EC 2.7.1.107
   1,2-dipalmitoyl-sn-glycerol + ATP(4-) -> ADP(3-) + hydron + 1,2-dihexadecanoyl-sn-glycerol-3-phosphate(2-)  (cytosol)
   Genes: BEMMPKNA_04044

7. Glycerophosphodiester phosphodiesterase (Glycerophosphoinositol), EC 3.1.4.44
   1-(sn-glycero-3-O-phosphonato)-1D-myo-inositol + H2O -> sn-glycerol 3-phosphate(2-) + hydron + myo-inositol  (cytosol)
   Genes: BEMMPKNA_00275

8. Glycerophosphodiester phosphodiesterase (Glycerophosphocholine), EC 3.1.4.2, 3.1.4.46
   choline alfoscerate + H2O -> choline + sn-glycerol 3-phosphate(2-) + hydron  (periplasm)
   Genes: BEMMPKNA_01466

9. Glycerophosphodiester phosphodiesterase (Glycerophosphoinositol), EC 3.1.4.44
   1-(sn-glycero-3-O-phosphonato)-1D-myo-inositol + H2O -> sn-glycerol 3-phosphate(2-) + hydron + myo-inositol  (periplasm)
   Genes: BEMMPKNA_01466

10. Glycerophosphodiester phosphodiesterase (Glycerophosphoserine), EC 3.1.4.46
   sn-glycero-3-phosphoserine(1-) + H2O -> sn-glycerol 3-phosphate(2-) + hydron + L-serine  (periplasm)
   Genes: BEMMPKNA_01466

11. Glycerophosphodiester phosphodiesterase (Glycerophosphoglycerol), EC 3.1.4.46
   sn-glycero-3-phosphoglycerol(1-) + H2O -> sn-glycerol 3-phosphate(2-) + glycerol + hydron  (cytosol)
   Genes: BEMMPKNA_00275

12. Lysophospholipase L2 (2-acylglycerophosphoethanolamine, n-C14:0)
   PE(0:0/14:0) + H2O -> glycerophosphatidylethanolamine + hydron + tetradecanoate  (cytosol)
   Genes: BEMMPKNA_04286

13. Glycerophosphodiester phosphodiesterase (Glycerophosphoethanolamine), EC 3.1.4.2, 3.1.4.46
   glycerophosphatidylethanolamine + H2O -> ethanolaminium(1+) + sn-glycerol 3-phosphate(2-) + hydron  (cytosol)
   Genes: BEMMPKNA_00275

14. Phospholipase A1 (phosphatidylethanolamine, n-C16:0) (periplasm), EC 3.1.1.32
   H2O + 1,2-dihexadecanoyl-sn-glycero-3-phosphoethanolamine zwitterion -> 2-hexadecanoyl-sn-glycero-3-phosphoethanolamine zwitterion + hydron + hexadecanoate  (periplasm)
   Genes: BEMMPKNA_04290

15. Lysophospholipase L2 (2-acylglycerophosphoethanolamine, n-C18:0), EC 3.1.1.5
   2-octadecanoyl-sn-glycero-3-phosphoethanolamine + H2O -> glycerophosphatidylethanolamine + hydron + octadecanoate  (cytosol)
   Genes: BEMMPKNA_04286

16. 2-acyl-glycerophospho-ethanolamine acyltransferase (n-C18:0), EC 2.3.1.40
   2-octadecanoyl-sn-glycero-3-phosphoethanolamine + ATP(4-) + octadecanoate -> adenosine 5'-monophosphate(2-) + 1,2-distearoylphosphatidylethanolamine zwitterion + diphosphate(3-)  (cytosol)
   Genes: BEMMPKNA_00848

17. Phospholipase A1 (phosphatidylethanolamine, n-C18:0) (periplasm), EC 3.1.1.32
   H2O + 1,2-distearoylphosphatidylethanolamine zwitterion -> 2-octadecanoyl-sn-glycero-3-phosphoethanolamine + hydron + octadecanoate  (periplasm)
   Genes: BEMMPKNA_04290

18. Phosphatidate phosphatase (periplasmic, n-C14:0)
   H2O + 1,2-dimyrsitoylphosphatidate(2-) -> 1,2 ditetradecanoylglycerol + phosphate  (periplasm)
   Genes: BEMMPKNA_02434

19. Phosphatidate phosphatase (periplasmic, n-C16:0), EC 3.1.3.4
   H2O + 1,2-dihexadecanoyl-sn-glycerol-3-phosphate(2-) -> 1,2-dipalmitoyl-sn-glycerol + phosphate  (periplasm)
   Genes: BEMMPKNA_02434

20. Glycerophosphodiester phosphodiesterase (Glycerophosphoserine), EC 3.1.4.46
   sn-glycero-3-phosphoserine(1-) + H2O -> sn-glycerol 3-phosphate(2-) + hydron + L-serine  (cytosol)
   Genes: BEMMPKNA_00275

21. Lysophospholipase L1 (2-acylglycerophosphoglycerol, n-C18:0) (periplasm)
   1-octadecanoyl-sn-glycero-3-phospho-(1'-sn-glycerol)(1-) + H2O -> sn-glycero-3-phosphoglycerol(1-) + hydron + octadecanoate  (periplasm)
   Genes: BEMMPKNA_03217

22. Glycerophosphodiester phosphodiesterase (Glycerophosphoglycerol), EC 3.1.4.46
   sn-glycero-3-phosphoglycerol(1-) + H2O -> sn-glycerol 3-phosphate(2-) + glycerol + hydron  (periplasm)
   Genes: BEMMPKNA_01466

23. Lysophospholipase L1 (2-acylglycerophosphoglycerol, n-C16:0) (periplasm)
   1-hexadecanoyl-sn-glycero-3-phospho-(1'-sn-glycerol)(1-) + H2O -> sn-glycero-3-phosphoglycerol(1-) + hydron + hexadecanoate  (periplasm)
   Genes: BEMMPKNA_03217

24. Phospholipase A2 (phosphatidylethanolamine, n-C16:0) (periplasm)
   H2O + 1,2-dihexadecanoyl-sn-glycero-3-phosphoethanolamine zwitterion -> 1-hexadecanoyl-sn-glycero-3-phosphoethanolamine zwitterion + hydron + hexadecanoate  (periplasm)
   Genes: BEMMPKNA_04290

25. Lysophospholipase L1 (2-acylglycerophosphoethanolamine, n-C16:0) (periplasm)
   1-hexadecanoyl-sn-glycero-3-phosphoethanolamine zwitterion + H2O -> glycerophosphatidylethanolamine + hydron + hexadecanoate  (periplasm)
   Genes: BEMMPKNA_03217

26. Glycerophosphodiester phosphodiesterase (Glycerophosphoethanolamine), EC 3.1.4.2, 3.1.4.46
   glycerophosphatidylethanolamine + H2O -> ethanolaminium(1+) + sn-glycerol 3-phosphate(2-) + hydron  (periplasm)
   Genes: BEMMPKNA_01466

27. Lysophospholipase L1 (2-acylglycerophosphotidate, n-C18:0) (periplasm), EC 3.1.1.5
   1-stearoyl-sn-glycero-3-phosphate(2-) + H2O -> sn-glycerol 3-phosphate(2-) + hydron + octadecanoate  (periplasm)
   Genes: BEMMPKNA_03217

28. Lysophospholipase L1 (2-acylglycerophosphoethanolamine, n-C14:0) (periplasm)
   1-myristoyl-sn-glycero-3-phosphoethanolamine zwitterion + H2O -> glycerophosphatidylethanolamine + hydron + tetradecanoate  (periplasm)
   Genes: BEMMPKNA_03217

29. Lysophospholipase L1 (2-acylglycerophosphoglycerol, n-C14:0) (periplasm)
   1-tetradecanoyl-sn-glycero-3-phospho-(1'-sn-glycerol)(1-) + H2O -> sn-glycero-3-phosphoglycerol(1-) + hydron + tetradecanoate  (periplasm)
   Genes: BEMMPKNA_03217

30. Lysophospholipase L2 (2-acylglycerophosphoethanolamine, n-C16:0), EC 3.1.1.5
   2-hexadecanoyl-sn-glycero-3-phosphoethanolamine zwitterion + H2O -> glycerophosphatidylethanolamine + hydron + hexadecanoate  (cytosol)
   Genes: BEMMPKNA_04286

31. 2-acyl-glycerophospho-ethanolamine acyltransferase (n-C16:0), EC 2.3.1.40
   2-hexadecanoyl-sn-glycero-3-phosphoethanolamine zwitterion + ATP(4-) + hexadecanoate -> adenosine 5'-monophosphate(2-) + 1,2-dihexadecanoyl-sn-glycero-3-phosphoethanolamine zwitterion + diphosphate(3-)  (cytosol)
   Genes: BEMMPKNA_00848

32. Phospholipase A2 (phosphatidate, n-C16:0) (periplasm), EC 3.1.1.4
   H2O + 1,2-dihexadecanoyl-sn-glycerol-3-phosphate(2-) -> 1-palmitoyl-sn-glycerol 3-phosphate(2-) + hydron + hexadecanoate  (periplasm)
   Genes: BEMMPKNA_04290

33. Lysophospholipase L1 (2-acylglycerophosphotidate, n-C16:0) (periplasm), EC 3.1.1.5
   1-palmitoyl-sn-glycerol 3-phosphate(2-) + H2O -> sn-glycerol 3-phosphate(2-) + hydron + hexadecanoate  (periplasm)
   Genes: BEMMPKNA_03217

34. Lysophospholipase L1 (2-acylglycerophosphotidate, n-C12:0) (periplasm), EC 3.1.1.5
   1-lauroyl-sn-glycerol 3-phosphate(2-) + H2O -> dodecanoate + sn-glycerol 3-phosphate(2-) + hydron  (periplasm)
   Genes: BEMMPKNA_03217

35. Lysophospholipase L1 (2-acylglycerophosphoethanolamine, n-C12:0) (periplasm)
   PE(12:0/0:0) + H2O -> dodecanoate + glycerophosphatidylethanolamine + hydron  (periplasm)
   Genes: BEMMPKNA_03217

36. Phospholipase A2 (phosphatidylethanolamine, n-C18:0) (periplasm)
   H2O + 1,2-distearoylphosphatidylethanolamine zwitterion -> 1-stearoyl-sn-glycero-3-phosphoethanolamine + hydron + octadecanoate  (periplasm)
   Genes: BEMMPKNA_04290

37. Lysophospholipase L1 (2-acylglycerophosphoethanolamine, n-C18:0) (periplasm)
   1-stearoyl-sn-glycero-3-phosphoethanolamine + H2O -> glycerophosphatidylethanolamine + hydron + octadecanoate  (periplasm)
   Genes: BEMMPKNA_03217

38. diacylglycerol kinase (n-C14:0)
   1,2 ditetradecanoylglycerol + ATP(4-) -> ADP(3-) + hydron + 1,2-dimyrsitoylphosphatidate(2-)  (cytosol)
   Genes: BEMMPKNA_04044

39. Phosphatidate phosphatase (n-C14:0)
   H2O + 1,2-dimyrsitoylphosphatidate(2-) -> 1,2 ditetradecanoylglycerol + phosphate  (cytosol)
   Genes: BEMMPKNA_02434

Genes: BEMMPKNA_00275, BEMMPKNA_01466, BEMMPKNA_04286, BEMMPKNA_04290, BEMMPKNA_00848, BEMMPKNA_03528, BEMMPKNA_02434, BEMMPKNA_04175, BEMMPKNA_04148, BEMMPKNA_03217, BEMMPKNA_04044

Subsystem: Glycerophospholipid metabolism